Taurine and hypotaurine metabolism in Luteipulveratus mongoliensis
Subsystem of KBase model GCF_001190945.1, a genome-scale metabolic model of Luteipulveratus mongoliensis. It holds 3 reactions and 3 genes.
The model file names no subsystems; reactions are grouped by the subsystem or pathway that their identifiers have in BiGG, VMH, KEGG or MetaCyc, so a group may be only a fragment of its pathway.

1. ATP:acetate phosphotransferase (rxn00225_c0), EC 2.7.2.1, 2.7.2.15
   ATP + Acetate <-> ADP + Acetylphosphate  (cytosol)
   Genes: VV02_RS25000

2. acetyl-CoA:phosphate acetyltransferase (rxn00173_c0), EC 2.3.1.8
   Phosphate + Acetyl-CoA <-> CoA + Acetylphosphate  (cytosol)
   Genes: VV02_RS25005

3. Taurine, 2-oxoglutarate:O2 oxidoreductase (sulfite-forming) (rxn03630_c0), EC 1.14.11.17
   O2 + 2-Oxoglutarate + Taurine -> CO2 + Succinate + Sulfite + Aminoacetaldehyde  (cytosol)
   Genes: VV02_RS20060

Genes: VV02_RS25000, VV02_RS25005, VV02_RS20060